# Cardiolipin Biosynthesis CL(a-13:0/i-17:0/i-18:0/22:0) (PW548076)

Organism: Mus musculus
Category: Metabolic
Propagated by homology from PW471128

## Summary
Cardiolipin (CL) is an important component of the inner mitochondrial membrane where it constitutes about 20% of the total lipid composition. It is essential for the optimal function of numerous enzymes that are involved in mitochondrial energy metabolism (Wikipedia). Cardiolipin biosynthesis occurs mainly in the mitochondria, but there also exists an alternative synthesis route for CDP-diacylglycerol that takes place in the endoplasmic reticulum. This second route may supplement this pathway. All membrane-localized enzymes are coloured dark green in the image. First, dihydroxyacetone phosphate (or glycerone phosphate) from glycolysis is used by the cytosolic enzyme glycerol-3-phosphate dehydrogenase [NAD(+)] to synthesize sn-glycerol 3-phosphate. Second, the mitochondrial outer membrane enzyme glycerol-3-phosphate acyltransferase esterifies an acyl-group to the sn-1 position of sn-glycerol 3-phosphate to form 1-acyl-sn-glycerol 3-phosphate (lysophosphatidic acid or LPA). Third, the enzyme 1-acyl-sn-glycerol-3-phosphate acyltransferase converts LPA into phosphatidic acid (PA or 1,2-diacyl-sn-glycerol 3-phosphate) by esterifying an acyl-group to the sn-2 position of the glycerol backbone. PA is then transferred to the inner mitochondrial membrane to continue cardiolipin synthesis. Fourth, magnesium-dependent phosphatidate cytidylyltransferase catalyzes the conversion of PA into CDP-diacylglycerol. Fifth, CDP-diacylglycerol--glycerol-3-phosphate 3-phosphatidyltransferase synthesizes phosphatidylglycerophosphate (PGP). Sixth, phosphatidylglycerophosphatase and protein-tyrosine phosphatase dephosphorylates PGP to form phosphatidylglycerol (PG). Last, cardiolipin synthase catalyzes the synthesis of cardiolipin by transferring a phosphatidyl group from a second CDP-diacylglycerol to PG. It requires a divalent metal cation cofactor.

## Reactions among these elements
1. Dihydroxyacetone phosphate + NADH => Glycerol 3-phosphate + NAD; catalyst: Glycerol-3-phosphate dehydrogenase [NAD(+)], cytoplasmic (Gpd1)
2. Anteisotridecanoyl-CoA + Glycerol 3-phosphate => Coenzyme A + LysoPA(a-13:0/0:0); catalyst: Glycerol-3-phosphate acyltransferase
3. LysoPA(a-13:0/0:0) + Isoheptadecanoyl-CoA => PA(a-13:0/i-17:0) + Coenzyme A; catalyst: 1-Acyl-sn-glycerol-3-phosphate acyltransferase epsilon
4. Cytidine triphosphate + PA(a-13:0/i-17:0) => Pyrophosphate + CDP-DG(a-13:0/i-17:0); catalyst: Phosphatidate cytidylyltransferase 2
5. CDP-DG(a-13:0/i-17:0) + Glycerol 3-phosphate => PGP(a-13:0/i-17:0) + Cytidine monophosphate; catalyst: CDP-diacylglycerol--glycerol-3-phosphate 3-phosphatidyltransferase, mitochondrial

## Proteins
Glycerol-3-phosphate dehydrogenase [NAD(+)], cytoplasmic (Gpd1, P13707); Glycerol-3-phosphate dehydrogenase [NAD(+)], cytoplasmic (Gpd1, Q5DTS5); 1-Acyl-sn-glycerol-3-phosphate acyltransferase epsilon (Agpat5, Q9D1E8); 1-acyl-sn-glycerol-3-phosphate acyltransferase epsilon (Agpat5, Q8CGN6); Phosphatidate cytidylyltransferase 2 (Cds2, Q99L43); Phosphatidate cytidylyltransferase 2 (Cds2, Q6NSU1); CDP-diacylglycerol--glycerol-3-phosphate 3-phosphatidyltransferase, mitochondrial (Pgs1, Q8BHF7); CDP-diacylglycerol--glycerol-3-phosphate 3-phosphatidyltransferase, mitochondrial (Pgs1, Q8R4R7); Phosphatidylglycerophosphatase and protein-tyrosine phosphatase 1 (Ptpmt1, Q66GT5); Phosphatidylglycerophosphatase and protein-tyrosine phosphatase 1 (Ptpmt1, Q9D622); Glycerol-3-phosphate acyltransferase; Cardiolipin synthase

## Genes in the diagram
Gpam, Crls1

## Metabolites
Anteisotridecanoyl-CoA; CDP-DG(a-13:0/i-17:0); Coenzyme A; Cytidine monophosphate; Cytidine triphosphate; Dihydroxyacetone phosphate; Glycerol 3-phosphate; Hydrogen Ion; Isoheptadecanoyl-CoA; LysoPA(a-13:0/0:0); NAD; NADH; PA(a-13:0/i-17:0); PG(16:0/16:0); PGP(a-13:0/i-17:0); Phosphate; Pyrophosphate; Water